One subsystem of NP_bin_27_pep (JianfengLiu1/Biohydrogen_GEMs_iMeta), a genome-scale metabolic model of an organism or community that the file does not name: 4 reactions and 6 genes.
The model file names no subsystems; reactions are grouped by the subsystem or pathway that their identifiers have in BiGG, VMH, KEGG or MetaCyc, so a group may be only a fragment of its pathway.

1. Acetyl-CoA synthetase, EC 6.2.1.1
   Acetate + ATP + CoA -> Acetyl-CoA + AMP + Diphosphate  (cytosol)
   Genes: NP_bin_27_GM001348

2. Alcohol dehydrogenase (ethanol), EC 1.1.1.1, 1.1.1.71
   Ethanol + NAD+ <-> Acetaldehyde + H+ + NADH  (cytosol)
   Genes: NP_bin_27_GM001175

3. Sodium transport out via ABC system, EC 3.6.3.15, 3.6.3.7
   ATP [cytosol] + H2O [cytosol] + Sodium [cytosol] -> ADP [cytosol] + H+ [cytosol] + Sodium [extracellular space] + Phosphate [cytosol]
   Genes: NP_bin_27_GM000231 or (NP_bin_27_GM000613 and NP_bin_27_GM000926)

4. Oxaloacetate decarboxylase, EC 1.1.1.38, 1.1.1.40, 4.1.1.3
   H+ + Oxaloacetate -> CO2 + Pyruvate  (cytosol)
   Genes: NP_bin_27_GM001220

Genes: NP_bin_27_GM001348, NP_bin_27_GM001175, NP_bin_27_GM000231, NP_bin_27_GM000613, NP_bin_27_GM000926, NP_bin_27_GM001220

Subsystem: Pyruvate metabolism